Glycolysis/gluconeogenesis in Brevibacillus agri BAB-2500
Subsystem of AGORA 1.03 Brevibacillus agri BAB-2500, a genome-scale metabolic model of Brevibacillus agri BAB-2500. It holds 32 reactions and 52 genes.

- H2O + Salicin 6-phosphate => 2-(Hydroxymethyl)phenol + D-Glucose 6-phosphate in the cytosol. 6-phospho-beta-glucosidase (EC 3.2.1.86), encoded by g.25856.CDS.4829.
- D-Glucose 6-phosphate <=> beta-D-glucose 6-phosphate in the cytosol. alpha-D-Glucose 6-phosphate ketol-isomerase (EC 5.1.3.15, 5.3.1.9), encoded by g.25856.CDS.1137.
- beta-D-glucose 6-phosphate <=> D-Fructose 6-phosphate in the cytosol. beta-D-Glucose 6-phosphate ketol-isomerase (EC 5.3.1.9), encoded by g.25856.CDS.1137.
- ATP + D-Fructose 6-phosphate => ADP + D-Fructose 1,6-bisphosphate + H+ in the cytosol. Phosphofructokinase (EC 2.7.1.11), encoded by 1246477.3.peg.2659.
- D-Fructose 1,6-bisphosphate <=> Dihydroxyacetone phosphate + Glyceraldehyde 3-phosphate in the cytosol. Fructose-Bisphosphate Aldolase (EC 4.1.2.13), encoded by 1246477.3.peg.345 or 1246477.3.peg.716.
- Dihydroxyacetone phosphate <=> Glyceraldehyde 3-phosphate in the cytosol. Triose-Phosphate Isomerase (EC 5.3.1.1), encoded by 1246477.3.peg.237.
- Glyceraldehyde 3-phosphate + NAD+ + phosphate <=> 3-Phospho-D-glyceroyl phosphate + H+ + NADH in the cytosol. Glyceraldehyde-3-Phosphate Dehydrogenase (EC 1.2.1.12, 1.2.1.59), encoded by 1246477.3.peg.235 or 1246477.3.peg.4026.
- 3-Phospho-D-glyceroyl phosphate <=> 2,3-bisphosphonato-D-glycerate(5-) + H+ in the cytosol. Diphosphoglyceromutase (EC 5.4.2.4), encoded by g.25856.CDS.3957 or g.25856.CDS.3154.
- Glyceraldehyde 3-phosphate + NADP+ + phosphate <=> 3-Phospho-D-glyceroyl phosphate + H+ + NADPH in the cytosol. D-Glyceraldehyde-3-phosphate:NADP+ oxidoreductase(phosphorylating), encoded by g.25856.CDS.1204.
- 3-Phospho-D-glycerate + ATP <=> 3-Phospho-D-glyceroyl phosphate + ADP in the cytosol. Phosphoglycerate Kinase (EC 2.7.2.3), encoded by 1246477.3.peg.236.
- D-Fructose 1,6-bisphosphate + H2O => D-Fructose 6-phosphate + phosphate in the cytosol. Fructose-Bisphosphatase (EC 3.1.3.11), encoded by 1246477.3.peg.5319 or 1246477.3.peg.713.
- D-Glucose 6-phosphate <=> D-Fructose 6-phosphate in the cytosol. Glucose-6-Phosphate Isomerase (EC 5.3.1.9), encoded by 1246477.3.peg.1907.
- D-Glucose 1-phosphate <=> D-Glucose 6-phosphate in the cytosol. Phosphoglucomutase (EC 5.4.2.2, 5.4.2.5, 5.4.2.8), no gene assigned.
- H2O + Salicin 6-phosphate => 2-(Hydroxymethyl)phenol + beta-D-glucose 6-phosphate in the cytosol. Salicin 6 phosphate glucohydrolase, encoded by ((g.25856.CDS.4829)) or ((g.25856.CDS.4829)).
- Arbutin 6-phosphate + H2O => D-Glucose 6-phosphate + Hydroquinone in the cytosol. Arbutin 6-phosphate glucohydrolase (EC 3.2.1.86), encoded by g.25856.CDS.4829.
- Arbutin 6-phosphate + H2O => beta-D-glucose 6-phosphate + Hydroquinone in the cytosol. Arbutin 6-phosphate glucohydrolase, encoded by ((g.25856.CDS.4829)) or ((g.25856.CDS.4829)).
- ethanol + NAD+ <=> acetaldehyde + H+ + NADH in the cytosol. alcohol dehydrogenase (ethanol) (EC 1.1.1.1, 1.1.1.71), encoded by ((g.25856.CDS.3205 or g.25856.CDS.1876 or g.25856.CDS.2869 or g.25856.CDS.226 or g.25856.CDS.1828 or g.25856.CDS.1414 or g.25856.CDS.252 or g.25856.CDS.1120 or g.25856.CDS.681)) or ((g.25856.CDS.2869 or g.25856.CDS.226 or g.25856.CDS.252 or g.25856.CDS.1120 or g.25856.CDS.681 or g.25856.CDS.1828 or g.25856.CDS.1414 or g.25856.CDS.3205 or g.25856.CDS.1876)).
- acetaldehyde + H2O + NAD+ => acetate + 2 H+ + NADH in the cytosol. Aldehyde Dehydrogenase (Acetaldehyde, NAD) (EC 1.2.1.3, 1.2.1.5), encoded by g.25856.CDS.4983 or g.25856.CDS.859 or g.25856.CDS.976 or g.25856.CDS.379 or g.25856.CDS.2379 or g.25856.CDS.2347 or g.25856.CDS.1526 or g.25856.CDS.4215 or g.25856.CDS.4025.
- acetate + ATP + CoA => Acetyl-CoA + AMP + Diphosphate in the cytosol. Acetyl Coenzyme A Synthetase (EC 6.2.1.1), encoded by 1246477.3.peg.684.
- S-Acetyldihydrolipoamide + CoA <=> Acetyl-CoA + dihydrolipoamide in the cytosol. pyruvate dehydrogenase (dihydrolipoamide) reversible (EC 2.3.1.12, 2.3.1.168), encoded by ((g.25856.CDS.4596)) or ((g.25856.CDS.897)).
- dihydrolipoamide + NAD+ => H+ + lipoamide + NADH in the cytosol. pyruvate dehydrogenase (dihydrolipoamide dehydrogenase), encoded by ((g.25856.CDS.22 or g.25856.CDS.3450)) or ((g.25856.CDS.4703)) or ((g.25856.CDS.606)).
- H+ + lipoamide + pyruvate => S-Acetyldihydrolipoamide + CO2 in the cytosol. pyruvate dehydrogenase (lipoamide) (EC 1.2.4.1), no gene assigned.
- 6-Phospho-beta-D-glucosyl-(1,4)-D-glucose + H2O => D-Glucose 6-phosphate + D-glucose in the cytosol. 6-phospho-beta-glucosidase, encoded by ((g.25856.CDS.4829)) or ((g.25856.CDS.4829)).
- ATP + D-glucose => ADP + D-Glucose 6-phosphate + H+ in the cytosol. Hexokinase (D-Glucose:ATP) (EC 2.7.1.1, 2.7.1.2), encoded by 1246477.3.peg.2364 or 1246477.3.peg.3287.
- D-Glycerate 2-phosphate <=> H2O + Phosphoenolpyruvate in the cytosol. Enolase (EC 4.2.1.11), encoded by 1246477.3.peg.239.
- ADP + H+ + Phosphoenolpyruvate => ATP + pyruvate in the cytosol. Pyruvate Kinase (EC 2.7.1.40), encoded by g.25856.CDS.2108.
- (S)-lactate + NAD+ <=> H+ + NADH + pyruvate in the cytosol. L-Lactate Dehydrogenase (EC 1.1.1.27), encoded by ((g.25856.CDS.4716)) or ((g.25856.CDS.4716)).
- ATP + H2O + pyruvate => AMP + 2 H+ + Phosphoenolpyruvate + phosphate in the cytosol. phosphoenolpyruvate synthase (EC 2.7.9.2), encoded by g.25856.CDS.3279.
- ATP + beta D-glucose => ADP + beta-D-glucose 6-phosphate + H+ in the cytosol. ATPD-glucose 6-phosphotransferase, encoded by g.25856.CDS.3328.
- GTP + Oxaloacetate => CO2 + GDP + Phosphoenolpyruvate in the cytosol. Phosphoenolpyruvate Carboxykinase (GTP), encoded by g.25856.CDS.2669.
- ATP + D-Tagatose 6-phosphate => ADP + H+ + D-Tagatose 1,6-biphosphate in the cytosol. Phosphofructokinase (EC 2.7.1.11, 2.7.1.144, 2.7.1.56), encoded by ((g.25856.CDS.2509)) or ((g.25856.CDS.20 or g.25856.CDS.479)).
- D-Glycerate 2-phosphate <=> 3-Phospho-D-glycerate in the cytosol. Phosphoglycerate Mutase (EC 5.4.2.1, 5.4.2.11, 5.4.2.12), encoded by 1246477.3.peg.238.

Genes: g.25856.CDS.4829, 1246477.3.peg.684, g.25856.CDS.3205, g.25856.CDS.1876, g.25856.CDS.2869, g.25856.CDS.226, g.25856.CDS.1828, g.25856.CDS.1414, g.25856.CDS.252, g.25856.CDS.1120, g.25856.CDS.681, g.25856.CDS.4983, g.25856.CDS.859, g.25856.CDS.976, g.25856.CDS.379, g.25856.CDS.2379, g.25856.CDS.2347, g.25856.CDS.1526, g.25856.CDS.4215, g.25856.CDS.4025, g.25856.CDS.3957, g.25856.CDS.3154, 1246477.3.peg.239, 1246477.3.peg.345, 1246477.3.peg.716, 1246477.3.peg.5319, 1246477.3.peg.713, g.25856.CDS.1137, 1246477.3.peg.235, 1246477.3.peg.4026, g.25856.CDS.1204, 1246477.3.peg.2364, 1246477.3.peg.3287, g.25856.CDS.3328, g.25856.CDS.4716, g.25856.CDS.4596, g.25856.CDS.897, g.25856.CDS.22, g.25856.CDS.3450, g.25856.CDS.4703, g.25856.CDS.606, g.25856.CDS.2669, 1246477.3.peg.2659, g.25856.CDS.2509, g.25856.CDS.20, g.25856.CDS.479, 1246477.3.peg.1907, 1246477.3.peg.236, 1246477.3.peg.238, g.25856.CDS.3279, g.25856.CDS.2108, 1246477.3.peg.237